Pathway: Glycerolipid metabolism - Bacillus amyloliquefaciens LL3
KEGG pathway bql00561
Organism: Bacillus amyloliquefaciens LL3 (Prokaryotes > Bacteria > Bacilli > Bacillus)
Genes are placed on KEGG's reference pathway by orthology. The organism may not use every step.
Class: Metabolism > Lipid metabolism

Reactions
1-Acyl-sn-glycerol 3-phosphate => Phosphatidate. Phosphatidate + CoA <=> 1-Acyl-sn-glycerol 3-phosphate + Acyl-CoA (R02241, EC 2.3.1.51). Catalysed by 1-acyl-sn-glycerol-3-phosphate acyltransferase: plsC (LL3_01033), ypkP (LL3_02185).
Glycerol => sn-Glycerol 3-phosphate. ATP + Glycerol <=> ADP + sn-Glycerol 3-phosphate (R00847, EC 2.7.1.30). Catalysed by glycerol kinase: glpK (LL3_01010).
Acyl phosphate + sn-Glycerol 3-phosphate => 1-Acyl-sn-glycerol 3-phosphate. Acyl phosphate + sn-Glycerol 3-phosphate <=> 1-Acyl-sn-glycerol 3-phosphate + Orthophosphate (R12241, EC 2.3.1.275). Catalysed by acyl phosphate:glycerol-3-phosphate acyltransferase: plsY (LL3_01980).
1,2-Diacyl-sn-glycerol => Phosphatidate. ATP + 1,2-Diacyl-sn-glycerol <=> ADP + Phosphatidate (R02240, EC 2.7.1.107). Catalysed by diacylglycerol kinase (ATP): dgkB (LL3_00716).
1,2-Diacyl-sn-glycerol => 3-D-Glucosyl-1,2-diacylglycerol. UDP-glucose + 1,2-Diacyl-sn-glycerol <=> UDP + 3-D-Glucosyl-1,2-diacylglycerol (R02689, EC 2.4.1.315). Catalysed by processive 1,2-diacylglycerol beta-glucosyltransferase: ugtP (LL3_02197).
3-D-Glucosyl-1,2-diacylglycerol => Diglucosyldiacylglycerol. 3-D-Glucosyl-1,2-diacylglycerol + UDP-glucose <=> Diglucosyldiacylglycerol + UDP (R04377, EC 2.4.1.315). Catalysed by processive 1,2-diacylglycerol beta-glucosyltransferase: ugtP.
Diglucosyldiacylglycerol => Glycerophosphoglycoglycerolipid. Phosphatidylglycerol + Diglucosyldiacylglycerol <=> 1,2-Diacyl-sn-glycerol + Glycerophosphoglycoglycerolipid (R05081, EC 2.7.8.20). Catalysed by lipoteichoic acid synthase: yfnI (LL3_00747), ltaS (LL3_00795), yvgJ (LL3_03460), yvgJ (LL3_03461).
Digalactosyl-diacylglycerol => 1,2-Diacyl-3-beta-D-galactosyl-sn-glycerol. Digalactosyl-diacylglycerol + H2O <=> 1,2-Diacyl-3-beta-D-galactosyl-sn-glycerol + D-Galactose (R04470, EC 3.2.1.22). Catalysed by alpha-galactosidase: melA (LL3_03104).
alpha-Kojibiosyldiacylglycerol => Glycerophosphoglycoglycerolipid. Phosphatidylglycerol + alpha-Kojibiosyldiacylglycerol <=> 1,2-Diacyl-sn-glycerol + Glycerophosphoglycoglycerolipid (R10849, EC 2.7.8.20). Catalysed by lipoteichoic acid synthase: yfnI, ltaS, yvgJ.
Glycerol <=> Glycerone. Glycerol + NAD+ <=> Glycerone + NADH + H+ (R01034, EC 1.1.1.6). Catalysed by glycerol dehydrogenase: LL3_00531.
D-Glyceraldehyde <=> D-Glycerate. D-Glyceraldehyde + NAD+ + H2O <=> D-Glycerate + NADH + H+ (R01752, EC 1.2.1.3). Catalysed by aldehyde dehydrogenase (NAD+): dhaS (LL3_02102), aldX (LL3_04121).
D-Glycerate => 2-Phospho-D-glycerate. D-Glycerate + ATP <=> 2-Phospho-D-glycerate + ADP (R08572, EC 2.7.1.165). Catalysed by glycerate 2-kinase: glxK (LL3_00014).
Glycerol <=> D-Glyceraldehyde. Glycerol + NADP+ <=> D-Glyceraldehyde + NADPH + H+ (R01041, EC 1.1.1.2). Catalysed by alcohol dehydrogenase (NADP+): adhA (LL3_00510).
Acyl-[acyl-carrier protein] => Acyl phosphate. Acyl-[acyl-carrier protein] + Orthophosphate <=> Acyl phosphate + Acyl-carrier protein (R12240, EC 2.3.1.274). Catalysed by phosphate acyltransferase: plsX (LL3_01749).
